One subsystem of 290847.5 (emmamglass/PATHGENN), a genome-scale metabolic model of Helicobacter pylori 51: 5 reactions and 1 gene.
The model file names no subsystems; reactions are grouped by the subsystem or pathway that their identifiers have in BiGG, VMH, KEGG or MetaCyc, so a group may be only a fragment of its pathway.
Identifiers like hpd:KHP_0323 are KEGG genes, often of other species, which seem to stand in for this genome's matching genes.

reaction | equation | compartment | EC | gene rule | PMID
(R)-2,3-Dihydroxy-3-methylbutanoate:NADP+ oxidoreductase (isomerizing) | (2S)-2-hydroxy-2-methyl-3-oxobutanoate + NADPH + H+ <=> (2R)-2,3-dihydroxy-3-methylbutanoate + NADP | cytosol | 1.1.1.86 | hpd:KHP_0323 | -
(S)-2-Acetolactate methylmutase | (2S)-2-hydroxy-2-methyl-3-oxobutanoate <=> 2-Oxo-3-hydroxyisovalerate | cytosol | 1.1.1.86, 5.4.99.3 | hpd:KHP_0323 | -
(R)-2,3-Dihydroxy-3-methylbutanoate:NADP+ oxidoreductase | NADP + 2,3-Dihydroxy-isovalerate <=> NADPH + H+ + 2-Oxo-3-hydroxyisovalerate | cytosol | 1.1.1.86 | hpd:KHP_0323 | -
(S)-2-Aceto-2-hydroxybutanoate:NADP+ oxidoreductase (isomerizing) | 2-Aceto-2-hydroxybutanoate <=> (R)-3-Hydroxy-3-methyl-2-oxopentanoate | cytosol | 1.1.1.86, 5.4.99.3 | hpd:KHP_0323 | -
(R)-2,3-Dihydroxy-3-methylpentanoate:NADP+ oxidoreductase | 2,3-Dihydroxy-3-methylvalerate + NADP <=> NADPH + H+ + (R)-3-Hydroxy-3-methyl-2-oxopentanoate | cytosol | 1.1.1.86 | hpd:KHP_0323 | -

Subsystem: Valine, leucine and isoleucine biosynthesis